Central Metabolism in an organism or community that the file does not name
Subsystem of M8_S152.asm1 (Gibbons-Lab/2023_cdiff_venturelli), a genome-scale metabolic model of an organism or community that the file does not name. It holds 4 reactions and 2 genes.
The model file names no subsystems; reactions are grouped by the subsystem or pathway that their identifiers have in BiGG, VMH, KEGG or MetaCyc, so a group may be only a fragment of its pathway.

1. Oxidative decarboxylation of acetolacate chemical (ALOX)
   (S)-2-Acetolactate + H+ + 0.5 O2 => CO2 + Diacetyl + H2O  (cytosol)

2. Isobutyryl-CoA mutase (IBTMr), EC 5.4.99.13
   Butanoyl-CoA <=> Isobutyryl-CoA  (cytosol)

3. Pyruvate,phosphate dikinase. (PPDK), EC 2.7.9.1
   ATP + Phosphate + Pyruvate => AMP + H+ + Phosphoenolpyruvate + Diphosphate  (cytosol)
   Genes: M8_S152_k141_123_112 or M8_S152_k141_126_18

4. Vinylacetyl-CoA Delta-isomerase (VACOAI), EC 5.3.3.3
   Vinylacetyl-CoA <=> Crotonoyl-CoA  (cytosol)